Others in Escherichia coli H299
Subsystem of AGORA2 Escherichia coli H299, a genome-scale metabolic model of Escherichia coli H299, version 2.01. It holds 6 reactions and 8 genes.

- L-Carnitinyl-CoA <=> crotonobetainyl-CoA + H2O in the cytosol. Carnityl-CoA dehydratse (EC 4.2.1.149), encoded by WP_000004399.1 or ECOG_RS21575. MetaNetX MNXR20191.
- 2,3-Dihydroxybenzoate + ATP + H+ => (2,3-Dihydroxybenzoyl)adenylate + Diphosphate in the cytosol. 2,3-dihydroxybenzoate adenylate synthase (EC 2.7.7.58), encoded by ECOG_RS18930. MetaNetX MNXR1543.
- L-Arginyl-Protein + H2O + H+ <=> Ammonium + Protein L-citrulline in the cytosol. Protein arginine iminohydrolase, encoded by ECOG_RS19370.
- NADP+ + Protein dithiol <=> H+ + NADPH + Protein disulfide in the cytosol. NADPH protein-disulfide oxidoreductase, encoded by ECOG_RS22870. MetaNetX MNXR7442.
- ATP + Dephospho-CoA + H+ <=> Adenine + 2-(5-triphosphoribosyl)-3-dephospho-CoA in the cytosol. triphosphoribosyl-dephospho-CoA synthase, encoded by ECOG_RS09020 or WP_001295473.1.
- H2O + Peptide-L-methionine + Oxidized thioredoxin <=> Peptide-L-methionine (R)-S-oxide + Reduced thioredoxin in the cytosol. Peptide-methionine thioredoxin-disulfide S-oxidoreductase, encoded by ECOG_RS13080. MetaNetX MNXR85179.

Genes: WP_000004399.1, ECOG_RS21575, ECOG_RS18930, ECOG_RS19370, ECOG_RS22870, ECOG_RS09020, WP_001295473.1, ECOG_RS13080